Pathway: Peroxisome - Diaphorobacter sp. JS3050
KEGG pathway dij04146
Organism: Diaphorobacter sp. JS3050 (Prokaryotes > Bacteria > Betaproteobacteria > Diaphorobacter)
Projected from a reference pathway through KEGG orthologs, so not all of it need apply to this organism.
Only part of this genome's gene assignments is listed here.
Class: Cellular Processes > Transport and catabolism

Peroxisomes are essential organelles that play a key role in redox signalling and lipid homeostasis. They contribute to many crucial metabolic processes such as fatty acid oxidation, biosynthesis of ether lipids and free radical detoxification. The biogenesis of peroxisomes starts with the early peroxins PEX3, PEX16 and PEX19 and proceeds via several steps. The import of membrane proteins into peroxisomes needs PEX19 for recognition, targeting and insertion via docking at PEX3. Matrix proteins in the cytosol are recognized by peroxisomal targeting signals (PTS) and transported to the docking complex at the peroxisomal membrane. Peroxisomes' deficiencies lead to severe and often fatal inherited peroxisomal disorders (PD). PDs are usually classified in two groups. The first group is disorders of peroxisome biogenesis which include Zellweger syndrome, and the second group is single peroxisomal enzyme deficiencies.

## Genes
- HND92_02785: AMP-binding protein [K01897; EC 6.2.1.3]
